One subsystem of Path2Models BMID000000141236, a genome-scale metabolic model of Streptococcus pyogenes serotype M5 (strain Manfredo): 1 reaction and 4 genes.
The model assigns no subsystems; reactions are grouped by the KEGG pathway of their KEGG reaction, so a group may be only a fragment of its pathway. Arrows are two-way because the pipeline did not curate directions.

reaction | equation | compartment | EC | gene rule | PMID
Acetyl-CoA:carbon-dioxide ligase (ADP-forming) | H(+) + malonyl-CoA(5-) + ADP + phosphate ⇌ acetyl-CoA(4-) + ATP + bicarbonate | intracellular | 6.4.1.2 | SpyM50357 or SpyM50359 or SpyM50360 or SpyM50361 | -

Subsystem: Aflatoxin biosynthesis